Drug metabolism - cytochrome P450 in Corynebacterium urealyticum DSM 7111
Subsystem of 1267754.3 (emmamglass/Bacterial_Pathogens_GENRE_Database), a genome-scale metabolic model of Corynebacterium urealyticum DSM 7111. It holds 5 reactions and 4 genes.
The model file names no subsystems; reactions are grouped by the subsystem or pathway that their identifiers have in BiGG, VMH, KEGG or MetaCyc, so a group may be only a fragment of its pathway.
Identifiers like mes:Meso_1317 are KEGG genes, often of other species, which seem to stand in for this genome's matching genes.

1. 2-phenyl-1,3-propanediol monocarbamate:NAD+ oxidoreductase, EC 1.1.1.1
   2-Phenyl-1,3-propanediol monocarbamate + NAD <-> 3-Carbamoyl-2-phenylpropionaldehyde + NADH + H+  (cytosol)
   Genes: mes:Meso_1317 or cur:cu1829

2. 4-hydroxy-5-phenyltetrahydro-1,3-oxazin-2-one:NAD+ oxidoreductase, EC 1.1.1.1
   4-Hydroxy-5-phenyltetrahydro-1,3-oxazin-2-one + NAD -> 5-Phenyl-1,3-oxazinane-2,4-dione + NADH + H+  (cytosol)
   Genes: mes:Meso_1317 or cur:cu1829

3. alcophosphamide:NAD+ oxidoreductase, EC 1.1.1.1
   Aldophosphamide + NADH + H+ <-> Alcophosphamide + NAD  (cytosol)
   Genes: mes:Meso_1317 or cur:cu1829

4. 4-Glutathionyl Cyclophosphamide Hydrolase, EC 2.5.1.18
   GSH + Aldophosphamide <-> 4-Glutathionyl cyclophosphamide + H2O  (cytosol)
   Genes: plu:plu2594

5. tamoxifen,NADPH:oxygen oxidoreductase (N-oxide-forming), EC 1.14.13.8
   Tamoxifen + NADPH + O2 <-> Tamoxifen N-oxide + H2O + NADP  (cytosol)
   Genes: ami:Amir_2070